pyrimidine conversions in Vibrio cholerae O1 biovar El Tor str. N16961
Subsystem of Vibrio_cholerae_O1_biovar_eltor_str._N16961_SEED_model (yw595/SEED), a genome-scale metabolic model of Vibrio cholerae O1 biovar El Tor str. N16961. It holds 27 reactions and 17 genes.

- H2O + 2',3'-Cyclic UMP => 3'-UMP in the cytosol. 2',3'-Cyclic UMP 3'-nucleotidohydrolase (EC 3.1.4.16), encoded by (peg.2387) or (peg.2531).
- ATP + CMP <=> ADP + CDP in the cytosol. ATP:CMP phosphotransferase (EC 2.7.4.14, 2.7.4.25), encoded by peg.4356.
- ATP + CDP <=> ADP + CTP in the cytosol. ATP:nucleoside-diphosphate phosphatransferase (EC 2.7.4.6), encoded by peg.746.
- ATP + NH3 + UTP <=> ADP + Phosphate + CTP + 2 H+ in the cytosol. UTP:ammonia ligase(ADP-forming) (EC 6.3.4.2), encoded by peg.2418.
- ATP + IDP <=> ADP + ITP in the cytosol. ATP:nucleoside-diphosphate phosphatransferase (EC 2.7.4.6), encoded by peg.746.
- H2O + dCMP => Phosphate + H+ + Deoxycytidine in the cytosol. 2'-Deoxycytidine 5'-monophosphate phosphohydrolase (EC 3.1.3.5), encoded by (peg.2146) or (peg.2387) or (peg.3276).
- H2O + H+ + Deoxycytidine => NH3 + Deoxyuridine in the cytosol. Deoxycytidine aminohydrolase (EC 3.5.4.5), encoded by peg.1217.
- ATP + Deoxyuridine <=> ADP + dUMP in the cytosol. ATP:deoxyuridine 5'-phosphotransferase (EC 2.7.1.21), encoded by peg.1153.
- 5-10-Methylenetetrahydrofolate + dUMP => dTMP + Dihydrofolate in the cytosol. 5,10-Methylenetetrahydrofolate:dUMP C-methyltransferase (EC 2.1.1.45), encoded by peg.665.
- ATP + dTMP <=> ADP + dTDP in the cytosol. ATP:dTMP phosphotransferase (EC 2.7.4.9), encoded by peg.1991.
- ATP + dTDP <=> ADP + TTP in the cytosol. ATP:nucleoside-diphosphate phosphatransferase (EC 2.7.4.6), encoded by peg.746.
- ATP + Thymidine <=> ADP + dTMP in the cytosol. ATP:thymidine 5'-phosphotransferase (EC 2.7.1.21), encoded by peg.1153.
- H2O + dTMP => Phosphate + H+ + Thymidine in the cytosol. Thymidylate 5'-phosphohydrolase (EC 3.1.3.5), encoded by (peg.2146) or (peg.2387) or (peg.3276).
- Phosphate + H+ + Thymidine <=> Thymine + deoxyribose-1-phosphate in the cytosol. Thymidine:orthophosphate deoxyribosyltransferase (EC 2.4.2.2, 2.4.2.4), encoded by peg.4373.
- Phosphate + H+ + Deoxyuridine <=> Uracil + deoxyribose-1-phosphate in the cytosol. deoxyuridine:orthophosphate 2-deoxy-D-ribosyltransferase (EC 2.4.2.1), encoded by (peg.2318) or (peg.4088).
- Phosphate + H+ + Uridine <=> Uracil + Ribose 1-phosphate in the cytosol. Uridine:orthophosphate ribosyltransferase (EC 2.4.2.3), encoded by peg.4284.
- Uracil + PRPP => PPi + UMP in the cytosol. UMP:pyrophosphate phosphoribosyltransferase (EC 2.4.2.9), encoded by peg.2197.
- H2O + UMP => Phosphate + H+ + Uridine in the cytosol. Uridine 5'-monophosphate phosphohydrolase (EC 3.1.3.5), encoded by (peg.2146) or (peg.2387) or (peg.3276).
- ATP + dUDP <=> ADP + dUTP in the cytosol. ATP:nucleoside-diphosphate phosphatransferase (EC 2.7.4.6), encoded by peg.746.
- H2O + 2',3'-Cyclic CMP => 3'-CMP in the cytosol. 2',3'-Cyclic CMP 3'-nucleotidohydrolase (EC 3.1.4.16), encoded by (peg.2387) or (peg.2531).
- ATP + UDP <=> ADP + UTP in the cytosol. ATP:nucleoside-diphosphate phosphatransferase (EC 2.7.4.6), encoded by peg.746.
- H2O + ATP + L-Glutamine + UTP => ADP + Phosphate + L-Glutamate + CTP + 2 H+ in the cytosol. UTP:ammonia ligase(ADP-forming) (EC 6.3.4.2), encoded by peg.2418.
- NADPH + H+ + trdox <=> NADP + trdrd in the cytosol. TRDR (EC 1.8.1.9), encoded by peg.1168.
- ATP + dCMP <=> ADP + dCDP in the cytosol. ATP:CMP phosphotransferase (EC 2.7.4.14, 2.7.4.25), encoded by peg.4356.
- ATP + dCDP <=> ADP + dCTP in the cytosol. ATP:nucleoside-diphosphate phosphatransferase (EC 2.7.4.6), encoded by peg.746.
- H2O + CMP => Phosphate + H+ + Cytidine in the cytosol. Cytidine-5'-monophosphate phosphohydrolase (EC 3.1.3.5), encoded by (peg.2146) or (peg.2387) or (peg.3276).
- H2O + H+ + Cytidine => NH3 + Uridine in the cytosol. Cytidine aminohydrolase (EC 3.5.4.5), encoded by peg.1217.

Genes: peg.2146, peg.2387, peg.3276, peg.1991, peg.2531, peg.4356, peg.746, peg.665, peg.1217, peg.4373, peg.1153, peg.4284, peg.1168, peg.2418, peg.2197, peg.2318, peg.4088